Transport, extracellular in Escherichia coli
Subsystem of Escherichia coli str. K-12 substr. MG1655 (cgj-tang/MAMBO_MCMC_run), a genome-scale metabolic model of Escherichia coli. It holds 133 reactions and 110 genes.
The model file names no subsystems; reactions are grouped by the subsystem or pathway that their identifiers have in BiGG, VMH, KEGG or MetaCyc, so a group may be only a fragment of its pathway.

reaction | equation | compartment | EC | gene rule | PMID
4-Hydroxybenzoate transport via proton symport | 4-hydroxybenzoate [extracellular] + H+ [extracellular] ⇌ 4-hydroxybenzoate [cytosol] + H+ [cytosol] | several | - | - | -
(4-hydroxyphenyl)acetaldehyde transport in via proton symport reversible | (4-hydroxyphenyl)acetaldehyde [extracellular] + H+ [extracellular] ⇌ (4-hydroxyphenyl)acetaldehyde [cytosol] + H+ [cytosol] | several | - | - | -
4-aminobutyrate reversible transport in via proton symport, irreversible | 4-Aminobutanoate [extracellular] + H+ [extracellular] → 4-Aminobutanoate [cytosol] + H+ [cytosol] | several | - | 0000000.0.peg.2755 | -
acetoacetate transport via proton symport | acetoacetate [extracellular] + H+ [extracellular] ⇌ acetoacetate [cytosol] + H+ [cytosol] | several | 2.3.1.9 | 0000000.0.peg.2312 | -
acetaldehyde reversible transport | acetaldehyde [extracellular] ⇌ acetaldehyde [cytosol] | several | - | - | -
N-acetylgalactosamine reversible transport via proton symport | N-acetyl-D-galactosamine [extracellular] + H+ [extracellular] ⇌ N-acetyl-D-galactosamine [cytosol] + H+ [cytosol] | several | - | - | -
N-acetylneuraminic acid uptake via ABC transporter | N-acetylneuraminate [extracellular] + ATP [cytosol] + H2O [cytosol] → N-acetylneuraminate [cytosol] + ADP [cytosol] + H+ [cytosol] + phosphate [cytosol] | several | - | - | -
acetate transporter | acetate [extracellular] ⇌ acetate [cytosol] | several | - | - | -
adenosine transport CNT3 | Adenosine [extracellular] + H+ [extracellular] ⇌ Adenosine [cytosol] + H+ [cytosol] | several | - | 0000000.0.peg.2490 or 0000000.0.peg.3060 | -
2-oxoglutarate reversible transport via symport | 2-Oxoglutarate [extracellular] + H+ [extracellular] ⇌ 2-Oxoglutarate [cytosol] + H+ [cytosol] | several | - | 0000000.0.peg.2690 or 0000000.0.peg.796 | -
L-alanyl-L-aspartate transport via ABC system | L-alanyl-L-aspartate [extracellular] + ATP [cytosol] + H2O [cytosol] → ADP [cytosol] + L-alanyl-L-aspartate [cytosol] + H+ [cytosol] + phosphate [cytosol] | several | - | (0000000.0.peg.1293 and 0000000.0.peg.1295 and 0000000.0.peg.1296 and 0000000.0.peg.1297) or 0000000.0.peg.1554 or 0000000.0.peg.2267 or 0000000.0.peg.3657 or 0000000.0.peg.463 or 0000000.0.peg.857 | -
L-alanyl-L-glutamine transport via ABC system | L-alanyl-L-glutamine [extracellular] + ATP [cytosol] + H2O [cytosol] → ADP [cytosol] + L-alanyl-L-glutamine [cytosol] + H+ [cytosol] + phosphate [cytosol] | several | - | (0000000.0.peg.1293 and 0000000.0.peg.1295 and 0000000.0.peg.1296 and 0000000.0.peg.1297) or 0000000.0.peg.1554 or 0000000.0.peg.2267 or 0000000.0.peg.3657 or 0000000.0.peg.463 or 0000000.0.peg.857 | -
L-alanyl-L-glutamate transport via ABC system | L-alanyl-L-glutamate [extracellular] + ATP [cytosol] + H2O [cytosol] → ADP [cytosol] + L-alanyl-L-glutamate [cytosol] + H+ [cytosol] + phosphate [cytosol] | several | - | (0000000.0.peg.1293 and 0000000.0.peg.1295 and 0000000.0.peg.1296 and 0000000.0.peg.1297) or 0000000.0.peg.1554 or 0000000.0.peg.2267 or 0000000.0.peg.3657 or 0000000.0.peg.463 or 0000000.0.peg.857 | -
L-alanylglycine transport via ABC system | L-alanylglycine [extracellular] + ATP [cytosol] + H2O [cytosol] → ADP [cytosol] + L-alanylglycine [cytosol] + H+ [cytosol] + phosphate [cytosol] | several | - | (0000000.0.peg.1293 and 0000000.0.peg.1295 and 0000000.0.peg.1296 and 0000000.0.peg.1297) or 0000000.0.peg.1554 or 0000000.0.peg.2267 or 0000000.0.peg.3657 or 0000000.0.peg.463 or 0000000.0.peg.857 | -
L-alanyl-L-histidine transport via ABC system | L-alanyl-L-histidine [extracellular] + ATP [cytosol] + H2O [cytosol] → ADP [cytosol] + L-alanyl-L-histidine [cytosol] + H+ [cytosol] + phosphate [cytosol] | several | - | (0000000.0.peg.1293 and 0000000.0.peg.1295 and 0000000.0.peg.1296 and 0000000.0.peg.1297) or 0000000.0.peg.1554 or 0000000.0.peg.2267 or 0000000.0.peg.3657 or 0000000.0.peg.463 or 0000000.0.peg.857 | -
L-alanyl-L-leucine transport via ABC system | L-alanyl-L-leucine [extracellular] + ATP [cytosol] + H2O [cytosol] → ADP [cytosol] + L-alanyl-L-leucine [cytosol] + H+ [cytosol] + phosphate [cytosol] | several | - | (0000000.0.peg.1293 and 0000000.0.peg.1295 and 0000000.0.peg.1296 and 0000000.0.peg.1297) or 0000000.0.peg.1554 or 0000000.0.peg.2267 or 0000000.0.peg.3657 or 0000000.0.peg.463 or 0000000.0.peg.857 | -
L-alanyl-L-threonine transport via ABC system | L-alanyl-L-threonine [extracellular] + ATP [cytosol] + H2O [cytosol] → ADP [cytosol] + L-alanyl-L-threonine [cytosol] + H+ [cytosol] + phosphate [cytosol] | several | - | (0000000.0.peg.1293 and 0000000.0.peg.1295 and 0000000.0.peg.1296 and 0000000.0.peg.1297) or 0000000.0.peg.1554 or 0000000.0.peg.2267 or 0000000.0.peg.3657 or 0000000.0.peg.463 or 0000000.0.peg.857 | -
L-alanine reversible transport via proton symport | L-alanine [extracellular] + H+ [extracellular] ⇌ L-alanine [cytosol] + H+ [cytosol] | several | - | 0000000.0.peg.6 | -
L arginine transport in via proton symport | L-argininium(1+) [extracellular] + H+ [extracellular] → L-argininium(1+) [cytosol] + H+ [cytosol] | several | - | - | -
Y+LAT2 Utilized transport | L-argininium(1+) [extracellular] + Ornithine [cytosol] ⇌ L-argininium(1+) [cytosol] + Ornithine [extracellular] | several | - | 0000000.0.peg.1676 | -
putrescine/ornithine antiporter | Ornithine [cytosol] + Putrescine [extracellular] ⇌ Ornithine [extracellular] + Putrescine [cytosol] | several | - | 0000000.0.peg.722 | -
arsenite transport via diffusion | arsenite [extracellular] ⇌ arsenite [cytosol] | several | - | (0000000.0.peg.2733 and 0000000.0.peg.2734) or 0000000.0.peg.3606 | -
L-aspartate transport in via proton symport | L-aspartate(1-) [extracellular] + H+ [extracellular] → L-aspartate(1-) [cytosol] + H+ [cytosol] | several | - | 0000000.0.peg.4201 | -
L-asparate transport via proton symport (3 H) | L-aspartate(1-) [extracellular] + 3 H+ [extracellular] → L-aspartate(1-) [cytosol] + 3 H+ [cytosol] | several | - | 0000000.0.peg.4254 and 0000000.0.peg.4269 | -
Biotin transport via ABC system | ATP [cytosol] + Biotin [extracellular] + H2O [cytosol] → ADP [cytosol] + Biotin [cytosol] + H+ [cytosol] + phosphate [cytosol] | several | - | - | -
butanesulfonate transport via ABC system | ATP [cytosol] + butanesulfonate [extracellular] + H2O [cytosol] → ADP [cytosol] + butanesulfonate [cytosol] + H+ [cytosol] + phosphate [cytosol] | several | - | 0000000.0.peg.967 and 0000000.0.peg.968 and 0000000.0.peg.970 | -
Butyrate transport via proton symport | butyrate [extracellular] + H+ [extracellular] → butyrate [cytosol] + H+ [cytosol] | several | - | 0000000.0.peg.2312 | -
Calcium transport via proton antiport, irreversible | calcium(2+) [extracellular] + H+ [cytosol] → calcium(2+) [cytosol] + H+ [extracellular] | several | - | 0000000.0.peg.1267 | -
Cob(1)alamin transport via ABC system | ATP [cytosol] + Cob(I)alamin [extracellular] + H2O [cytosol] → ADP [cytosol] + Cob(I)alamin [cytosol] + H+ [cytosol] + phosphate [cytosol] | several | 3.6.3.33 | 0000000.0.peg.164 and 0000000.0.peg.1780 and 0000000.0.peg.1782 and 0000000.0.peg.4087 | -
L-cysteinylglycine transport via ABC system | ATP [cytosol] + L-cysteinylglycine [extracellular] + H2O [cytosol] → ADP [cytosol] + L-cysteinylglycine [cytosol] + H+ [cytosol] + phosphate [cytosol] | several | - | (0000000.0.peg.1293 and 0000000.0.peg.1295 and 0000000.0.peg.1296 and 0000000.0.peg.1297) or 0000000.0.peg.1554 or 0000000.0.peg.2267 or 0000000.0.peg.3657 or 0000000.0.peg.463 or 0000000.0.peg.857 | -
choline transport via proton symport, reversible | Choline [extracellular] + H+ [extracellular] ⇌ Choline [cytosol] + H+ [cytosol] | several | - | 0000000.0.peg.1877 or 0000000.0.peg.321 | -
CO2 transporter via diffusion | CO2 [extracellular] ⇌ CO2 [cytosol] | several | - | - | -
Carnitine/butyrobetaine antiporter | L-Carnitine [extracellular] + gamma-butyrobetaine [cytosol] ⇌ L-Carnitine [cytosol] + gamma-butyrobetaine [extracellular] | several | - | 0000000.0.peg.39 | -
Crotonobetaine transport | crotonobetaine [cytosol] → crotonobetaine [extracellular] | several | - | - | -
L-cysteine reversible transport via proton symport | L-cysteine [extracellular] + H+ [extracellular] ⇌ L-cysteine [cytosol] + H+ [cytosol] | several | - | - | -
cytidine transport in via sodium symport | Cytidine [extracellular] + Sodium [extracellular] → Cytidine [cytosol] + Sodium [cytosol] | several | - | 0000000.0.peg.2246 | -
deoxyadenosine transport in via proton symport reversible | 2-deoxyadenosine [extracellular] + H+ [extracellular] ⇌ 2-deoxyadenosine [cytosol] + H+ [cytosol] | several | - | 0000000.0.peg.2490 and 0000000.0.peg.3060 | -
deoxycytidine transport in via proton symport reversible | Deoxycytidine [extracellular] + H+ [extracellular] ⇌ Deoxycytidine [cytosol] + H+ [cytosol] | several | - | 0000000.0.peg.2490 or 0000000.0.peg.3060 | -
Fatty acid (dodecanoate) transport via facilitated irreversible diffusion | laurate [extracellular] ⇌ laurate [cytosol] | several | - | - | -
deoxyguanosine transport in via proton symport | Deoxyguanosine [extracellular] + H+ [extracellular] → Deoxyguanosine [cytosol] + H+ [cytosol] | several | - | 0000000.0.peg.2490 or 0000000.0.peg.3060 | -
2,3-dihydroxicinnamic acid transport in via proton symport reversible | 2,3-dihydroxicinnamic acid [extracellular] + H+ [extracellular] ⇌ 2,3-dihydroxicinnamic acid [cytosol] + H+ [cytosol] | several | - | - | -
3-(2,3-Dihydroxyphenyl)propanoate transport in via proton symport reversible | 3-(2,3-Dihydroxyphenyl)propanoate [extracellular] + H+ [extracellular] ⇌ 3-(2,3-Dihydroxyphenyl)propanoate [cytosol] + H+ [cytosol] | several | - | - | -
deoxyinosine transport in via proton symport | Deoxyinosine [extracellular] + H+ [extracellular] → Deoxyinosine [cytosol] + H+ [cytosol] | several | - | 0000000.0.peg.2490 or 0000000.0.peg.3060 | -
Deoxyribose transport via ABC system | ATP [cytosol] + 2-deoxy-D-ribose [extracellular] + H2O [cytosol] → ADP [cytosol] + 2-deoxy-D-ribose [cytosol] + H+ [cytosol] + phosphate [cytosol] | several | - | 0000000.0.peg.3873 and 0000000.0.peg.3874 and 0000000.0.peg.3875 and 0000000.0.peg.3876 | -
d_Serine transport via proton symport | H+ [extracellular] + D-serine [extracellular] ⇌ H+ [cytosol] + D-serine [cytosol] | several | - | 0000000.0.peg.4340 | -
deoxyuridine transport in via proton symport | Deoxyuridine [extracellular] + H+ [extracellular] → Deoxyuridine [cytosol] + H+ [cytosol] | several | - | 0000000.0.peg.2490 or 0000000.0.peg.3060 | -
D-lactate transport via proton symport | H+ [extracellular] + (R)-lactate [extracellular] ⇌ H+ [cytosol] + (R)-lactate [cytosol] | several | - | - | -
Ethanolamine transport in via proton symport | etha [extracellular] + H+ [extracellular] → etha [cytosol] + H+ [cytosol] | several | - | 0000000.0.peg.2546 | -
ethanesulfonate transport via ABC system | ATP [cytosol] + ethanesulfonate [extracellular] + H2O [cytosol] → ADP [cytosol] + ethanesulfonate [cytosol] + H+ [cytosol] + phosphate [cytosol] | several | - | 0000000.0.peg.967 and 0000000.0.peg.968 and 0000000.0.peg.970 | -
ethanol reversible transport | ethanol [extracellular] ⇌ ethanol [cytosol] | several | 2.8.2.4 | - | -
Fucose 1-phosphate transport via phosphate antiport | L-Fucose 1-phosphate [extracellular] + 2 phosphate [cytosol] ⇌ L-Fucose 1-phosphate [cytosol] + 2 phosphate [extracellular] | several | - | 0000000.0.peg.3788 | -
iron III transport | Fe3+ [extracellular] → Fe3+ [cytosol] | several | - | 0000000.0.peg.1058 and 0000000.0.peg.1059 | -
formate transport in via proton symport | Formate [extracellular] + H+ [extracellular] ⇌ Formate [cytosol] + H+ [cytosol] | several | - | 0000000.0.peg.2588 or 0000000.0.peg.935 | -
L-fucose transport via proton symport (2 per proton) | 2 L-fucose [extracellular] + H+ [extracellular] ⇌ 2 L-fucose [cytosol] + H+ [cytosol] | several | - | - | -
galactarate transport in via proton symport | D-Galactarate [extracellular] + H+ [extracellular] ⇌ D-Galactarate [cytosol] + H+ [cytosol] | several | - | 0000000.0.peg.2889 or 0000000.0.peg.3220 or 0000000.0.peg.3220 | -
D-galactose transport  via proton symport | D-Galactose [extracellular] + 2 H+ [extracellular] ⇌ D-Galactose [cytosol] + 2 H+ [cytosol] | several | 2.4.1.92 | 0000000.0.peg.2939 or 0000000.0.peg.3036 | -
gamma-butyrobetaine transport | gamma-butyrobetaine [cytosol] → gamma-butyrobetaine [extracellular] | several | - | - | -
Glycoaldehydye reversible transport | glycolaldehyde [extracellular] ⇌ glycolaldehyde [cytosol] | several | - | - | -
glucarate transport in via proton symport | D-glucarate(2-) [extracellular] + H+ [extracellular] ⇌ D-glucarate(2-) [cytosol] + H+ [cytosol] | several | - | 0000000.0.peg.2889 or 0000000.0.peg.3220 or 0000000.0.peg.3220 | -
Glycyl-L-asparagine transport via ABC system | ATP [cytosol] + Glycyl-L-asparagine [extracellular] + H2O [cytosol] → ADP [cytosol] + Glycyl-L-asparagine [cytosol] + H+ [cytosol] + phosphate [cytosol] | several | - | (0000000.0.peg.1293 and 0000000.0.peg.1295 and 0000000.0.peg.1296 and 0000000.0.peg.1297) or 0000000.0.peg.1554 or 0000000.0.peg.2267 or 0000000.0.peg.3657 or 0000000.0.peg.463 or 0000000.0.peg.857 | -
Glycyl-L-aspartate transport via ABC system | ATP [cytosol] + Glycyl-L-aspartate [extracellular] + H2O [cytosol] → ADP [cytosol] + Glycyl-L-aspartate [cytosol] + H+ [cytosol] + phosphate [cytosol] | several | - | (0000000.0.peg.1293 and 0000000.0.peg.1295 and 0000000.0.peg.1296 and 0000000.0.peg.1297) or 0000000.0.peg.1554 or 0000000.0.peg.2267 or 0000000.0.peg.3657 or 0000000.0.peg.463 or 0000000.0.peg.857 | -
glycerol-3-phosphate transport in via proton symport | Glycerol 3-phosphate [extracellular] + H+ [extracellular] ⇌ Glycerol 3-phosphate [cytosol] + H+ [cytosol] | several | - | 0000000.0.peg.2329 | -
glycolate transport via proton symport, reversible | glycolate [extracellular] + H+ [extracellular] ⇌ glycolate [cytosol] + H+ [cytosol] | several | - | 0000000.0.peg.3069 | -
glycerol transport via channel | Glycerol [cytosol] ⇌ Glycerol [extracellular] | several | 1.1.3.15 | 0000000.0.peg.4044 | -
Glycyl-L-glutamine transport via ABC system | ATP [cytosol] + Glycyl-L-glutamine [extracellular] + H2O [cytosol] → ADP [cytosol] + Glycyl-L-glutamine [cytosol] + H+ [cytosol] + phosphate [cytosol] | several | - | (0000000.0.peg.1293 and 0000000.0.peg.1295 and 0000000.0.peg.1296 and 0000000.0.peg.1297) or 0000000.0.peg.1554 or 0000000.0.peg.2267 or 0000000.0.peg.3657 or 0000000.0.peg.463 or 0000000.0.peg.857 | -
Glycyl-L-glutamate transport via ABC system | ATP [cytosol] + Glycyl-L-glutamate [extracellular] + H2O [cytosol] → ADP [cytosol] + Glycyl-L-glutamate [cytosol] + H+ [cytosol] + phosphate [cytosol] | several | - | (0000000.0.peg.1293 and 0000000.0.peg.1295 and 0000000.0.peg.1296 and 0000000.0.peg.1297) or 0000000.0.peg.1554 or 0000000.0.peg.2267 or 0000000.0.peg.3657 or 0000000.0.peg.463 or 0000000.0.peg.857 | -
transport of Glycylleucine by the apical PEPT1 amino acid transporters across the brush border cells of the enterocytes of the intestine and renal cells | Glycylleucine [extracellular] + H+ [extracellular] → Glycylleucine [cytosol] + H+ [cytosol] | several | - | (0000000.0.peg.1293 and 0000000.0.peg.1295 and 0000000.0.peg.1296 and 0000000.0.peg.1297) or 0000000.0.peg.1554 or 0000000.0.peg.2267 or 0000000.0.peg.3657 or 0000000.0.peg.463 or 0000000.0.peg.857 | -
hydrolysis of Glycylleucine in the small intestine for cellular uptake | Glycylleucine + H2O ⇌ Glycine + L-leucine | cytosol | 3.4.11.2 | 0000000.0.peg.173 or 0000000.0.peg.239 or 0000000.0.peg.2483 or 0000000.0.peg.2623 or 0000000.0.peg.4390 or 0000000.0.peg.4472 or 0000000.0.peg.855 or 0000000.0.peg.855 or 0000000.0.peg.966 | -
hydrolysis of Prolylglycine in the small intestine for cellular uptake | Glycylproline + H2O ⇌ Glycine + L-proline | cytosol | 3.4.13.18 | 0000000.0.peg.173 or 0000000.0.peg.239 or 0000000.0.peg.2483 or 0000000.0.peg.2623 or 0000000.0.peg.4390 or 0000000.0.peg.4472 or 0000000.0.peg.855 or 0000000.0.peg.855 or 0000000.0.peg.966 | -
glycine reversible transport via proton symport | Glycine [extracellular] + H+ [extracellular] ⇌ Glycine [cytosol] + H+ [cytosol] | several | - | 0000000.0.peg.1877 or 0000000.0.peg.4340 or 0000000.0.peg.6 | -
L-proline reversible transport via proton symport | H+ [extracellular] + L-proline [extracellular] ⇌ H+ [cytosol] + L-proline [cytosol] | several | - | 0000000.0.peg.4242 | -
L-proline export via diffusion | L-proline [cytosol] → L-proline [extracellular] | several | - | 0000000.0.peg.4242 | -
Na+/Proline-L symporter | Sodium [extracellular] + L-proline [extracellular] → Sodium [cytosol] + L-proline [cytosol] | several | 1.5.99.8 | 0000000.0.peg.1055 | -
Glycyl-L-methionine transport via ABC system | ATP [cytosol] + Glycyl-L-methionine [extracellular] + H2O [cytosol] → ADP [cytosol] + Glycyl-L-methionine [cytosol] + H+ [cytosol] + phosphate [cytosol] | several | - | (0000000.0.peg.1293 and 0000000.0.peg.1295 and 0000000.0.peg.1296 and 0000000.0.peg.1297) or 0000000.0.peg.1554 or 0000000.0.peg.2267 or 0000000.0.peg.3657 or 0000000.0.peg.463 or 0000000.0.peg.857 | -
Glycyl-L-phenylalanine transport via ABC system | ATP [cytosol] + Glycylphenylalanine [extracellular] + H2O [cytosol] → ADP [cytosol] + Glycylphenylalanine [cytosol] + H+ [cytosol] + phosphate [cytosol] | several | - | (0000000.0.peg.1293 and 0000000.0.peg.1295 and 0000000.0.peg.1296 and 0000000.0.peg.1297) or 0000000.0.peg.1554 or 0000000.0.peg.2267 or 0000000.0.peg.3657 or 0000000.0.peg.463 or 0000000.0.peg.857 | -
Glycyl-L-proline transport via ABC system | ATP [cytosol] + Glycylproline [extracellular] + H2O [cytosol] → ADP [cytosol] + Glycylproline [cytosol] + H+ [cytosol] + phosphate [cytosol] | several | - | (0000000.0.peg.1293 and 0000000.0.peg.1295 and 0000000.0.peg.1296 and 0000000.0.peg.1297) or 0000000.0.peg.1554 or 0000000.0.peg.2267 or 0000000.0.peg.3657 or 0000000.0.peg.463 or 0000000.0.peg.857 | -
guanosine transport in via proton symport reversible | Guanosine [extracellular] + H+ [extracellular] ⇌ Guanosine [cytosol] + H+ [cytosol] | several | - | 0000000.0.peg.3060 | -
H2O transport via diffusion | H2O [extracellular] ⇌ H2O [cytosol] | several | - | - | -
h2s transport (diffusion) | Hydrogen sulfide [extracellular] ⇌ Hydrogen sulfide [cytosol] | several | - | - | -
fatty acid transport via diffusion | Hexadecanoate (n-C16:0) [extracellular] ⇌ Hexadecanoate (n-C16:0) [cytosol] | several | - | - | -
Mercury (Hg+2) ABC transporter | ATP [cytosol] + H2O [cytosol] + Hg2+ [cytosol] → ADP [cytosol] + H+ [cytosol] + Hg2+ [extracellular] + phosphate [cytosol] | several | - | 0000000.0.peg.3568 or 0000000.0.peg.505 | -
Hypoxanthine transport irreversible | Hypoxanthine [extracellular] → Hypoxanthine [cytosol] | several | - | 0000000.0.peg.2977 or 0000000.0.peg.3786 or 0000000.0.peg.3837 | -
L-idonate transport via proton symport, reversible | H+ [extracellular] + L-Idonate [extracellular] ⇌ H+ [cytosol] + L-Idonate [cytosol] | several | 3.6.3 | 0000000.0.peg.4396 | -
Indole transport via proton symport, reversible | H+ [extracellular] + Indole [extracellular] ⇌ H+ [cytosol] + Indole [cytosol] | several | - | - | -
isethionate transport via ABC system | ATP [cytosol] + H2O [cytosol] + Isethionic acid [extracellular] → ADP [cytosol] + H+ [cytosol] + Isethionic acid [cytosol] + phosphate [cytosol] | several | - | 0000000.0.peg.967 and 0000000.0.peg.968 and 0000000.0.peg.970 | -
Lactose transport via proton symport | H+ [extracellular] + Lactose [extracellular] ⇌ H+ [cytosol] + Lactose [cytosol] | several | - | 0000000.0.peg.351 | -
L-lactate reversible transport via proton symport | H+ [extracellular] + (S)-lactate [extracellular] ⇌ H+ [cytosol] + (S)-lactate [cytosol] | several | - | 0000000.0.peg.3722 | -
na1[c]/malate symporter | (S)-malate(2-) [extracellular] + Sodium [extracellular] ⇌ (S)-malate(2-) [cytosol] + Sodium [cytosol] | several | - | 0000000.0.peg.796 | -
L malate transport in via proton symport | H+ [extracellular] + (S)-malate(2-) [extracellular] → H+ [cytosol] + (S)-malate(2-) [cytosol] | several | - | 0000000.0.peg.796 | -
Mannose-6-phosphate transport via phosphate antiport | D-Mannose 6-phosphate [extracellular] + 2 phosphate [cytosol] → D-Mannose 6-phosphate [cytosol] + 2 phosphate [extracellular] | several | - | 0000000.0.peg.3788 | -
Melibiose transport in via symport, reversible | H+ [extracellular] + Melibiose [extracellular] ⇌ H+ [cytosol] + Melibiose [cytosol] | several | - | 0000000.0.peg.4251 | -
L-methionyl-L-alanine transport via ABC system | ATP [cytosol] + H2O [cytosol] + L-methionyl-L-alanine [extracellular] → ADP [cytosol] + H+ [cytosol] + L-methionyl-L-alanine [cytosol] + phosphate [cytosol] | several | - | (0000000.0.peg.1293 and 0000000.0.peg.1295 and 0000000.0.peg.1296 and 0000000.0.peg.1297) or 0000000.0.peg.1554 or 0000000.0.peg.2267 or 0000000.0.peg.3657 or 0000000.0.peg.463 or 0000000.0.peg.857 | -
Nicotinic acid transport by proton symport reversible | H+ [cytosol] + Nicotinate [cytosol] ⇌ H+ [extracellular] + Nicotinate [extracellular] | several | - | - | -
sodium transport out via proton antiport | H+ [extracellular] + Sodium [cytosol] → H+ [cytosol] + Sodium [extracellular] | several | - | 0000000.0.peg.16 | -
NH4tb | Ammonium [extracellular] ⇌ Ammonium [cytosol] | several | 3.2.1.18 | 0000000.0.peg.470 | -
NMN permease | NMN [extracellular] → NMN [cytosol] | several | - | 0000000.0.peg.776 | -
nitrite transport in via proton symport, irreversible | H+ [extracellular] + Nitrite [extracellular] → H+ [cytosol] + Nitrite [cytosol] | several | - | 0000000.0.peg.1275 or 0000000.0.peg.1535 | -
o2 transport (diffusion) | O2 [extracellular] ⇌ O2 [cytosol] | several | 3.1.3.5 | - | -
fatty acid transport via diffusion | octadecanoate (n-C18:0) [extracellular] ⇌ octadecanoate (n-C18:0) [cytosol] | several | - | - | -
Lead (Pb+2) ABC transporter | ATP [cytosol] + H2O [cytosol] + Lead [cytosol] → ADP [cytosol] + H+ [cytosol] + Lead [extracellular] + phosphate [cytosol] | several | - | 0000000.0.peg.3568 or 0000000.0.peg.505 | -
PIt6b | H+ [extracellular] + phosphate [extracellular] ⇌ H+ [cytosol] + phosphate [cytosol] | several | 3.2.1.18 | 0000000.0.peg.3082 or 0000000.0.peg.3594 | -
PIt7ir | 3 Sodium [extracellular] + phosphate [extracellular] → 3 Sodium [cytosol] + phosphate [cytosol] | several | - | 0000000.0.peg.4133 | -
Pantothenate sodium symporter | Sodium [extracellular] + (R)-Pantothenate [extracellular] → Sodium [cytosol] + (R)-Pantothenate [cytosol] | several | - | 0000000.0.peg.3357 | -
propionate transport in via proton symport irreversible | H+ [extracellular] + propionate [extracellular] → H+ [cytosol] + propionate [cytosol] | several | - | - | -
Diphosphate export via proton symport | H+ [cytosol] + Diphosphate [cytosol] → H+ [extracellular] + Diphosphate [extracellular] | several | - | 0000000.0.peg.3082 or 0000000.0.peg.3594 | -
putrescine transport in via proton symport | H+ [extracellular] + Putrescine [extracellular] → H+ [cytosol] + Putrescine [cytosol] | several | - | 0000000.0.peg.722 | -
pyridoxamine transport via diffusion | Pyridoxamine [extracellular] ⇌ Pyridoxamine [cytosol] | several | 4.2.3.12 | 511145.12.peg.1691 or 511145.12.peg.2497 | -
pyridoxine transport via diffusion | Pyridoxine [extracellular] ⇌ Pyridoxine [cytosol] | several | 3.4.2.1 | 511145.12.peg.1691 or 511145.12.peg.2497 | -
Pyridoxal transport | Pyridoxal [extracellular] ⇌ Pyridoxal [cytosol] | several | 3.4.2.1 | 511145.12.peg.1691 or 511145.12.peg.2497 | -
D-ribose transport out via ABC system | ATP [cytosol] + H2O [cytosol] + D-ribose [cytosol] → ADP [cytosol] + H+ [cytosol] + phosphate [cytosol] + D-ribose [extracellular] | several | - | 0000000.0.peg.3873 and 0000000.0.peg.3874 and 0000000.0.peg.3875 and 0000000.0.peg.3876 | -
L-rhamnose transport via proton symport | H+ [extracellular] + L-Rhamnose [extracellular] ⇌ H+ [cytosol] + L-Rhamnose [cytosol] | several | - | 0000000.0.peg.4023 | -
sulfoacetate transport via ABC system | ATP [cytosol] + H2O [cytosol] + sulfoacetate [extracellular] → ADP [cytosol] + H+ [cytosol] + phosphate [cytosol] + sulfoacetate [cytosol] | several | - | 0000000.0.peg.967 and 0000000.0.peg.968 and 0000000.0.peg.970 | -
thymidine transport in via proton symport reversible | H+ [extracellular] + Thymidine [extracellular] ⇌ H+ [cytosol] + Thymidine [cytosol] | several | - | 0000000.0.peg.2490 or 0000000.0.peg.3060 | -
thymidine transport in via sodium symport | Sodium [extracellular] + Thymidine [extracellular] → Sodium [cytosol] + Thymidine [cytosol] | several | 2.3.1.21 | 0000000.0.peg.2246 | -
tetradecanoate (transport) | tetradecanoate (n-C14:0) [extracellular] ⇌ tetradecanoate (n-C14:0) [cytosol] | several | - | - | -
Tyramine transport in via proton symport reversible | H+ [extracellular] + tyraminium [extracellular] ⇌ H+ [cytosol] + tyraminium [cytosol] | several | - | - | -
Urea transport via facilitate diffusion | Urea [extracellular] ⇌ Urea [cytosol] | several | 2.7.4.14 | - | -
uridine transport in via proton symport | H+ [extracellular] + Uridine [extracellular] → H+ [cytosol] + Uridine [cytosol] | several | - | 0000000.0.peg.2490 or 0000000.0.peg.3060 | -
uridine transport in via sodium symport | Sodium [extracellular] + Uridine [extracellular] → Sodium [cytosol] + Uridine [cytosol] | several | 2.7.4.14 | 0000000.0.peg.2246 | -
Xanthosine transport via proton symport (periplasm) | H+ [extracellular] + xanthosine [extracellular] ⇌ H+ [cytosol] + xanthosine [cytosol] | several | - | 0000000.0.peg.2499 | -
D-xylose reversible transport | aldehydo-D-xylose [extracellular] ⇌ aldehydo-D-xylose [cytosol] | several | 1.1.1.204 | 0000000.0.peg.274 or 0000000.0.peg.2939 or 0000000.0.peg.3036 or 0000000.0.peg.3777 or 0000000.0.peg.4146 | -
Major Facilitator(MFS) TCDB:2.A.18.6.3 | L-glutamate(1-) [extracellular] + Sodium [extracellular] → L-glutamate(1-) [cytosol] + Sodium [cytosol] | several | - | 0000000.0.peg.3773 | -
Active transport | ATP [cytosol] + H2O [cytosol] + sulfate [cytosol] → ADP [cytosol] + H+ [cytosol] + phosphate [cytosol] + sulfate [extracellular] | several | 4.1.3.6 | 0000000.0.peg.2507 or (0000000.0.peg.2517 and 0000000.0.peg.2518 and 0000000.0.peg.2519 and 0000000.0.peg.2520) | -
Major Facilitator(MFS) TCDB:2.A.1.14.6 | Chloride [extracellular] ⇌ Chloride [cytosol] | several | - | 0000000.0.peg.2487 | -
Lysine/Cadaverine antiporter | 1,5-Diaminopentane [cytosol] + H+ [extracellular] + L-lysinium(1+) [extracellular] ⇌ 1,5-Diaminopentane [extracellular] + H+ [cytosol] + L-lysinium(1+) [cytosol] | several | - | 0000000.0.peg.4264 | -
L-lysine reversible transport via proton symport | H+ [extracellular] + L-lysinium(1+) [extracellular] ⇌ H+ [cytosol] + L-lysinium(1+) [cytosol] | several | - | 0000000.0.peg.2241 | -
L-lysine transport out via proton antiport (cytoplasm to extracellular) | H+ [extracellular] + L-lysinium(1+) [cytosol] → H+ [cytosol] + L-lysinium(1+) [extracellular] | several | - | 0000000.0.peg.2681 | -
Citrate transport via succinate antiport | Citrate [extracellular] + Succinate [cytosol] ⇌ Citrate [cytosol] + Succinate [extracellular] | several | - | 0000000.0.peg.3157 or 0000000.0.peg.642 | -
Succintate transport via proton symport (3 H) | 3 H+ [extracellular] + Succinate [extracellular] → 3 H+ [cytosol] + Succinate [cytosol] | several | - | 0000000.0.peg.4254 and 0000000.0.peg.4269 | -
succinate transport via proton symport | H+ [extracellular] + Succinate [extracellular] ⇌ H+ [cytosol] + Succinate [cytosol] | several | - | 0000000.0.peg.651 | -
H+/K+ gastric/non-gastric P-ATPase and ABC ATPase | ATP [cytosol] + H2O [cytosol] + potassium [extracellular] → ADP [cytosol] + H+ [extracellular] + potassium [cytosol] + phosphate [cytosol] | several | 3.6.3.10 | 0000000.0.peg.726 and 0000000.0.peg.727 and 0000000.0.peg.728 | -
potassium transport via uniport reversible (facilitated diffusion) | potassium [extracellular] ⇌ potassium [cytosol] | several | - | 0000000.0.peg.483 or 0000000.0.peg.835 | -
potassium proton antiporter irreversible | H+ [extracellular] + potassium [cytosol] → H+ [cytosol] + potassium [extracellular] | several | - | 0000000.0.peg.1422 or 0000000.0.peg.3383 or 0000000.0.peg.3963 | -